Pathway: Biosynthesis of nucleotide sugars - Methanobacterium sp. MB1
KEGG pathway meth01250
Organism: Methanobacterium sp. MB1 (Prokaryotes > Archaea > Methanobacteriota > Methanobacterium)
The steps and any description are KEGG's general ones. This genome's genes are matched to them by orthology.
Class: Pathway map

dTDP-L-Rha biosynthesis, Glc-1P => dTDP-L-Rha (module M00793, complete in this genome):
(1) D-Glucose 1-phosphate => dTDP-glucose. dTTP + D-Glucose 1-phosphate <=> Diphosphate + dTDP-glucose (R02328, EC 2.7.7.24). Catalysed by glucose-1-phosphate thymidylyltransferase: rmlA (MBMB1_0840); UDP-N-acetylglucosamine diphosphorylase / glucose-1-phosphate thymidylyltransferase / UDP-N-acetylgalactosamine diphosphorylase / glucosamine-1-phosphate N-acetyltransferase / galactosamine-1-phosphate N-acetyltransferase: glmU (MBMB1_0406).
(2) dTDP-glucose => dTDP-4-oxo-6-deoxy-D-glucose. dTDP-glucose <=> dTDP-4-oxo-6-deoxy-D-glucose + H2O (R06513, EC 4.2.1.46). Catalysed by dTDP-glucose 4,6-dehydratase: acbB (MBMB1_0305).
(3) dTDP-4-oxo-6-deoxy-D-glucose <=> dTDP-4-dehydro-beta-L-rhamnose (R06514, EC 5.1.3.13). Catalysed by dTDP-4-dehydrorhamnose 3,5-epimerase: MBMB1_0304.
(4) dTDP-4-dehydro-beta-L-rhamnose => dTDP-L-rhamnose. dTDP-L-rhamnose + NADP+ <=> dTDP-4-dehydro-beta-L-rhamnose + NADPH + H+ (R02777, EC 1.1.1.133). Catalysed by dTDP-4-dehydrorhamnose reductase: spsK (MBMB1_0945).

UDP-GlcNAc biosynthesis, prokaryotes, Fru-6P => UDP-GlcNAc (module M00909, complete in this genome):
(1) D-Fructose 6-phosphate => D-Glucosamine 6-phosphate. L-Glutamine + D-Fructose 6-phosphate <=> L-Glutamate + D-Glucosamine 6-phosphate (R00768, EC 2.6.1.16). Catalysed by glutamine---fructose-6-phosphate transaminase (isomerizing): glmS (MBMB1_0623), MBMB1_0678.
(2) D-Glucosamine 6-phosphate => alpha-D-Glucosamine 1-phosphate. alpha-D-Glucosamine 1-phosphate <=> D-Glucosamine 6-phosphate (R02060, EC 5.4.2.10). Catalysed by phosphoglucosamine mutase: glmM3 (MBMB1_0407).
(3) alpha-D-Glucosamine 1-phosphate => N-Acetyl-alpha-D-glucosamine 1-phosphate. Acetyl-CoA + alpha-D-Glucosamine 1-phosphate <=> CoA + N-Acetyl-alpha-D-glucosamine 1-phosphate (R05332, EC 2.3.1.157). Catalysed by UDP-N-acetylglucosamine diphosphorylase / glucose-1-phosphate thymidylyltransferase / UDP-N-acetylgalactosamine diphosphorylase / glucosamine-1-phosphate N-acetyltransferase / galactosamine-1-phosphate N-acetyltransferase: glmU.
(4) N-Acetyl-alpha-D-glucosamine 1-phosphate => UDP-N-acetyl-alpha-D-glucosamine. UTP + N-Acetyl-alpha-D-glucosamine 1-phosphate <=> Diphosphate + UDP-N-acetyl-alpha-D-glucosamine (R00416, EC 2.7.7.23). Catalysed by UDP-N-acetylglucosamine diphosphorylase / glucose-1-phosphate thymidylyltransferase / UDP-N-acetylgalactosamine diphosphorylase / glucosamine-1-phosphate N-acetyltransferase / galactosamine-1-phosphate N-acetyltransferase: glmU.

UDP-ManNAcA biosynthesis, UDP-GlcNAc => UDP-ManNAcA (module M01014, complete in this genome):
(1) UDP-N-acetyl-alpha-D-glucosamine <=> UDP-N-acetyl-D-mannosamine (R00420, EC 5.1.3.14). Catalysed by UDP-N-acetylglucosamine 2-epimerase (non-hydrolysing): wecB (MBMB1_0688).
(2) UDP-N-acetyl-D-mannosamine => UDP-N-acetyl-D-mannosaminouronate. UDP-N-acetyl-D-mannosamine + 2 NAD+ + H2O <=> UDP-N-acetyl-D-mannosaminouronate + 2 NADH + 2 H+ (R03317, EC 1.1.1.336). Catalysed by UDP-N-acetyl-D-mannosaminuronic acid dehydrogenase: wecC (MBMB1_0689).

UDP-Galf biosynthesis, UDP-Glc => UDP-Galf (module M01004, complete in this genome):
(1) UDP-glucose <=> UDP-alpha-D-galactose (R00291, EC 5.1.3.2). Catalysed by UDP-glucose 4-epimerase: galE (MBMB1_0302).
(2) UDP-alpha-D-galactose <=> UDP-alpha-D-galactofuranose (R00505, EC 5.4.99.9). Catalysed by UDP-galactopyranose mutase: glf (MBMB1_1460).

UDP-GalNAc biosynthesis, Fru-6P => UDP-GalNAc (module M01002, partly present):
(1) D-Fructose 6-phosphate => D-Glucosamine 6-phosphate. Reaction R00768 (glmS, MBMB1_0678), as in step 1 of module M00909.
(2) D-Glucosamine 6-phosphate <=> D-Galactosamine 6-phosphate. Reaction R12220. No gene is listed for this step.
(3) D-Galactosamine 6-phosphate => alpha-D-Galactosamine 1-phosphate. Reaction R12221. No gene is listed for this step.
(4) alpha-D-Galactosamine 1-phosphate => N-Acetyl-alpha-D-galactosamine 1-phosphate. Acetyl-CoA + alpha-D-Galactosamine 1-phosphate <=> CoA + N-Acetyl-alpha-D-galactosamine 1-phosphate (R12242, EC 2.3.1.276). Catalysed by UDP-N-acetylglucosamine diphosphorylase / glucose-1-phosphate thymidylyltransferase / UDP-N-acetylgalactosamine diphosphorylase / glucosamine-1-phosphate N-acetyltransferase / galactosamine-1-phosphate N-acetyltransferase: glmU.
(5) N-Acetyl-alpha-D-galactosamine 1-phosphate => UDP-N-acetyl-D-galactosamine. UTP + N-Acetyl-alpha-D-galactosamine 1-phosphate <=> Diphosphate + UDP-N-acetyl-D-galactosamine (R10183, EC 2.7.7.83). Catalysed by UDP-N-acetylglucosamine diphosphorylase / glucose-1-phosphate thymidylyltransferase / UDP-N-acetylgalactosamine diphosphorylase / glucosamine-1-phosphate N-acetyltransferase / galactosamine-1-phosphate N-acetyltransferase: glmU.

UDP-Glc biosynthesis, Glc => UDP-Glc (module M00549, partly present):
(1) alpha-D-Glucose => alpha-D-Glucose 6-phosphate. Reaction R01786 or R02189. No gene is listed for this step.
(2) alpha-D-Glucose 6-phosphate => D-Glucose 1-phosphate. D-Glucose 1-phosphate <=> alpha-D-Glucose 6-phosphate (R00959, EC 5.4.2.2). Catalysed by phosphomannomutase / phosphoglucomutase: glmM1 (MBMB1_0168).
(3) D-Glucose 1-phosphate => UDP-glucose. UTP + D-Glucose 1-phosphate <=> Diphosphate + UDP-glucose (R00289, EC 2.7.7.9). Catalysed by UTP--glucose-1-phosphate uridylyltransferase: yngB (MBMB1_0303).

UDP-GalNAcA biosynthesis, UDP-GlcNAc => UDP-GalNAcA (module M01036, partly present):
(1) UDP-N-acetyl-alpha-D-glucosamine => UDP-N-acetyl-2-amino-2-deoxy-D-glucuronate. Reaction R00421. No gene is listed for this step.
(2) UDP-N-acetyl-2-amino-2-deoxy-D-glucuronate <=> UDP-N-acetyl-D-galactosaminuronic acid (R08706, EC 5.1.3.45). Catalysed by UDP-N-acetylglucosamine/UDP-N-acetyl-alpha-D-glucosaminouronate 4-epimerase: MBMB1_1104.
(3) From the substrate of step 1: UDP-N-acetyl-alpha-D-glucosamine <=> UDP-N-acetyl-D-galactosamine (R00418, EC 5.1.3.7). Catalysed by UDP-N-acetylglucosamine/UDP-N-acetyl-alpha-D-glucosaminouronate 4-epimerase: MBMB1_1104.
(4) UDP-N-acetyl-D-galactosamine => UDP-N-acetyl-D-galactosaminuronic acid. Reaction R06894. No gene is listed for this step.

Further reactions:
D-Mannose 6-phosphate <=> D-Mannose 1-phosphate (R01818, EC 5.4.2.8). Catalysed by phosphomannomutase / phosphoglucomutase: glmM1.
UDP-glucose => UDP-glucuronate. UDP-glucose + H2O + 2 NAD+ <=> UDP-glucuronate + 2 NADH + 2 H+ (R00286, EC 1.1.1.22). Catalysed by UDPglucose 6-dehydrogenase: udg (MBMB1_1455).
UDP-L-arabinose <=> UDP-L-arabinofuranose (R09009, EC 5.4.99.9). Catalysed by UDP-galactopyranose mutase: glf.

Modules complete in this genome:
dTDP-L-Rha biosynthesis, Glc-1P => dTDP-L-Rha (M00793)
UDP-GlcNAc biosynthesis, prokaryotes, Fru-6P => UDP-GlcNAc (M00909)
UDP-ManNAcA biosynthesis, UDP-GlcNAc => UDP-ManNAcA (M01014)
UDP-Galf biosynthesis, UDP-Glc => UDP-Galf (M01004)
